Pathway: Acarbose and validamycin biosynthesis - Synechococcus sp. NB0720_010
KEGG pathway syno00525
Organism: Synechococcus sp. NB0720_010 (Prokaryotes > Bacteria > Cyanobacteriota > Synechococcus)
Projected from a reference pathway through KEGG orthologs, so not all of it need apply to this organism.
Only part of this genome's gene assignments is listed here.
Class: Metabolism > Biosynthesis of other secondary metabolites

[Reactions]
  D-Glucose 1-phosphate => dTDP-glucose. dTTP + D-Glucose 1-phosphate <=> Diphosphate + dTDP-glucose (R02328, EC 2.7.7.24). Catalysed by glucose-1-phosphate thymidylyltransferase: rfbA (LY254_07920).
  dTDP-glucose => dTDP-4-oxo-6-deoxy-D-glucose. dTDP-glucose <=> dTDP-4-oxo-6-deoxy-D-glucose + H2O (R06513, EC 4.2.1.46). Catalysed by dTDP-glucose 4,6-dehydratase: rfbB (LY254_07935).
